A KEGG organism pathway
Organism: Escherichia coli O104:H4 2009EL-2071 (EAEC) (Prokaryotes > Bacteria > Enterobacteria > Escherichia)
Projected from a reference pathway through KEGG orthologs, so not all of it need apply to this organism.

Reaction sequence 1:
1. Phosphatidate => CDP-diacylglycerol. CTP + Phosphatidate <=> Diphosphate + CDP-diacylglycerol (R01799, EC 2.7.7.41). Catalysed by phosphatidate cytidylyltransferase: O3O_12180, cdsA (O3O_04685).
2. CDP-diacylglycerol => Phosphatidylserine. CDP-diacylglycerol + L-Serine <=> CMP + Phosphatidylserine (R01800, EC 2.7.8.8). Catalysed by CDP-diacylglycerol---serine O-phosphatidyltransferase: pssA (O3O_19170).
3. Phosphatidylserine => Phosphatidylethanolamine. Phosphatidylserine <=> Phosphatidylethanolamine + CO2 (R02055, EC 4.1.1.65). Catalysed by phosphatidylserine decarboxylase: psd (O3O_02555).

Further reactions:
- 1,2-Diacyl-sn-glycerol => Phosphatidate. ATP + 1,2-Diacyl-sn-glycerol <=> ADP + Phosphatidate (R02240, EC 2.7.1.107). Catalysed by diacylglycerol kinase (ATP): O3O_01710.
- Phosphatidylcholine => 1-Acyl-sn-glycero-3-phosphocholine. Phosphatidylcholine + H2O <=> 1-Acyl-sn-glycero-3-phosphocholine + Fatty acid (R01315, EC 3.1.1.4). Catalysed by phospholipase A1/A2: O3O_00585.
- Phosphatidylcholine => 2-Acyl-sn-glycero-3-phosphocholine. Phosphatidylcholine + H2O <=> 2-Acyl-sn-glycero-3-phosphocholine + Fatty acid (R01316, EC 3.1.1.32). Catalysed by phospholipase A1/A2: O3O_00585.
- sn-Glycero-3-phosphocholine => sn-Glycerol 3-phosphate + Choline. sn-Glycero-3-phosphocholine + H2O <=> Choline + sn-Glycerol 3-phosphate (R01030, EC 3.1.4.46). Catalysed by glycerophosphoryl diester phosphodiesterase: ugpQ (O3O_23830), glpQ (O3O_17355).
- sn-Glycerol 3-phosphate <=> Glycerone phosphate. sn-Glycerol 3-phosphate + NAD+ <=> Glycerone phosphate + NADH + H+ (R00842, EC 1.1.1.94). Catalysed by glycerol-3-phosphate dehydrogenase (NAD(P)+): gpsA (O3O_24885).
- 1-Acyl-sn-glycerol 3-phosphate => Phosphatidate. Phosphatidate + CoA <=> 1-Acyl-sn-glycerol 3-phosphate + Acyl-CoA (R02241, EC 2.3.1.51). Catalysed by 1-acyl-sn-glycerol-3-phosphate acyltransferase: O3O_21805.
- sn-Glycerol 3-phosphate <=> Glycerone phosphate. sn-Glycerol 3-phosphate + NADP+ <=> Glycerone phosphate + NADPH + H+ (R00844, EC 1.1.1.94). Catalysed by glycerol-3-phosphate dehydrogenase (NAD(P)+): gpsA.
- sn-Glycerol 3-phosphate <=> Glycerone phosphate. sn-Glycerol 3-phosphate + FAD <=> Glycerone phosphate + FADH2 (R00848, EC 1.1.5.3). Catalysed by glycerol-3-phosphate dehydrogenase: glpA (O3O_17365), glpD (O3O_23715); glycerol-3-phosphate dehydrogenase subunit B: O3O_17370; glycerol-3-phosphate dehydrogenase subunit C: glpC (O3O_17375).
- sn-Glycerol 3-phosphate => 1-Acyl-sn-glycerol 3-phosphate. sn-Glycerol 3-phosphate + Acyl-CoA <=> 1-Acyl-sn-glycerol 3-phosphate + CoA (R00851, EC 2.3.1.15). Catalysed by glycerol-3-phosphate O-acyltransferase: O3O_01705.
- sn-Glycerol 3-phosphate => 1-Acyl-sn-glycerol 3-phosphate. Acyl phosphate + sn-Glycerol 3-phosphate <=> 1-Acyl-sn-glycerol 3-phosphate + Orthophosphate (R12241, EC 2.3.1.275). Catalysed by acyl phosphate:glycerol-3-phosphate acyltransferase: O3O_21990.
- Phosphatidylserine => 2-Acyl-sn-glycero-3-phosphoserine. Phosphatidylserine + H2O <=> 2-Acyl-sn-glycero-3-phosphoserine + Fatty acid (R04034, EC 3.1.1.32). Catalysed by phospholipase A1/A2: O3O_00585.
- Ethanolamine <=> Acetaldehyde. Ethanolamine <=> Acetaldehyde + Ammonia (R00749, EC 4.3.1.7). Catalysed by ethanolamine ammonia-lyase large subunit: O3O_18450; ethanolamine ammonia-lyase small subunit: O3O_18445; ethanolamine utilization protein EutA: eutA (O3O_18455).
- Phosphatidylethanolamine => 1-Acyl-sn-glycero-3-phosphoethanolamine. Phosphatidylethanolamine + H2O <=> 1-Acyl-sn-glycero-3-phosphoethanolamine + Fatty acid (R02053, EC 3.1.1.4). Catalysed by phospholipase A1/A2: O3O_00585.
- sn-Glycero-3-phosphoethanolamine => Ethanolamine + sn-Glycerol 3-phosphate. sn-Glycero-3-phosphoethanolamine + H2O <=> Ethanolamine + sn-Glycerol 3-phosphate (R01470, EC 3.1.4.46). Catalysed by glycerophosphoryl diester phosphodiesterase: ugpQ, glpQ.
- Phosphatidylethanolamine => 2-Acyl-sn-glycero-3-phosphoethanolamine. Phosphatidylethanolamine + H2O <=> 2-Acyl-sn-glycero-3-phosphoethanolamine + Fatty acid (R02054, EC 3.1.1.32). Catalysed by phospholipase A1/A2: O3O_00585.
- 2-Acyl-sn-glycero-3-phosphoethanolamine => Phosphatidylethanolamine. Acyl-[acyl-carrier protein] + 2-Acyl-sn-glycero-3-phosphoethanolamine <=> Acyl-carrier protein + Phosphatidylethanolamine (R04864, EC 2.3.1.40). Catalysed by acyl-[acyl-carrier-protein]-phospholipid O-acyltransferase / long-chain-fatty-acid--[acyl-carrier-protein] ligase: O3O_20320.
- CDP-diacylglycerol => Phosphatidate. CDP-diacylglycerol + H2O <=> CMP + Phosphatidate (R01797, EC 3.6.1.26). Catalysed by CDP-diacylglycerol pyrophosphatase: O3O_01065.
- CDP-diacylglycerol => Phosphatidylglycerophosphate. CDP-diacylglycerol + sn-Glycerol 3-phosphate <=> CMP + Phosphatidylglycerophosphate (R01801, EC 2.7.8.5). Catalysed by CDP-diacylglycerol---glycerol-3-phosphate 3-phosphatidyltransferase: O3O_15555.
- Phosphatidylglycerophosphate => Phosphatidylglycerol. Phosphatidylglycerophosphate + H2O <=> Phosphatidylglycerol + Orthophosphate (R02029, EC 3.1.3.27). Catalysed by phosphatidylglycerophosphatase A: O3O_05880; phosphatidylglycerophosphatase B: O3O_11680; phosphatidylglycerophosphatase C: O3O_19035.
- Phosphatidylglycerol => Cardiolipin. 2 Phosphatidylglycerol <=> Cardiolipin + Glycerol (R07390, EC 2.7.8.-). Catalysed by cardiolipin synthase A/B: cls (O3O_11215), O3O_07880.
- Phosphatidylglycerol => Cardiolipin. Phosphatidylglycerol + Phosphatidylethanolamine <=> Cardiolipin + Ethanolamine (R11062, EC 2.7.8.-). Catalysed by cardiolipin synthase C: O3O_09975.

Other genes on the map:
- O3O_00605: lysophospholipase L2 [K01048; EC 3.1.1.5]

Name of this pathway: Glycerophospholipid metabolism - Escherichia coli O104:H4 2009EL-2071 (EAEC)
KEGG pathway eso00564
Class: Metabolism > Lipid metabolism

Modules complete in this genome:
- Phosphatidylethanolamine (PE) biosynthesis, PA => PS => PE (M00093)
